One subsystem of AGORA2 Staphylococcus epidermidis FRI909, a genome-scale metabolic model of Staphylococcus epidermidis FRI909, version 2.01: 7 reactions and 12 genes.

reaction | equation | compartment | EC | gene rule | PMID
6-phospho-beta-galactosidase | H2O + Lactose 6-phosphate <=> 6-Phospho-D-galactose + beta D-glucose | cytosol | 3.2.1.85 | WP_002447347.1 or GSEF_RS05300 | -
galactose-6-phosphate isomerase | 6-Phospho-D-galactose <=> D-Tagatose 6-phosphate | cytosol | 5.3.1.26 | GSEF_RS05270 or GSEF_RS05275 | -
2-dehydro-3-deoxy-6-phosphogalactonate aldolase | 2-Dehydro-3-deoxy-D-galactonate 6-phosphate <=> Glyceraldehyde 3-phosphate + Pyruvate | cytosol | 4.1.2.21 | WP_002458472.1 or GSEF_RS00535 or folB [WP_001832204.1] | -
Tagatose-bisphosphate aldolase | D-Tagatose 1,6-biphosphate <=> Dihydroxyacetone phosphate + Glyceraldehyde 3-phosphate | cytosol | 4.1.2.40 | GSEF_RS05285 | -
UTP-Glucose-1-Phosphate Uridylyltransferase | D-Glucose 1-phosphate + H+ + UTP <=> Diphosphate + UDPglucose | cytosol | 2.7.7.9 | GSEF_RS03740 or WP_001831553.1 | -
UDPglucose 4-Epimerase | UDPglucose <=> UDP-D-galactose(2-) | cytosol | 5.1.3.2 | WP_002458637.1 | -
1,4-Lactone hydroxyacylhydrolase | 1,4-Lactone + H2O <=> 4-Hydroxyacid + H+ | cytosol | - | WP_002458676.1 | -

Subsystem: Galactose metabolism